One subsystem of AGORA2 Enterococcus faecalis ERV31, a genome-scale metabolic model of Enterococcus faecalis ERV31, version 2.01: 22 reactions and 19 genes.

- 2 ATP + L-glutamine + H2O + Bicarbonate -> 2 ADP + Carbamoyl phosphate + L-glutamate + 2 H+ + phosphate in the cytosol. Carbamoyl-Phosphate Synthase (Glutamine-Hydrolysing) (EC 6.3.5.5), encoded by 1134789.3.1263_1.peg or 1134789.3.1264_4.peg. Rhea 18636; KEGG R00575; MetaNetX MNXR96485.
- L-aspartate + Carbamoyl phosphate -> N-Carbamoyl-L-aspartate + H+ + phosphate in the cytosol. aspartate carbamoyltransferase (EC 2.1.3.2), encoded by 1134789.3.1266_5.peg. Rhea 20016; KEGG R01397; MetaNetX MNXR96080.
- (S)-dihydroorotate + H2O <-> N-Carbamoyl-L-aspartate + H+ in the cytosol. Dihydroorotase (EC 3.5.2.3), encoded by 1134789.3.1265_6.peg. Rhea 24299; KEGG R01993; MetaNetX MNXR97428.
- ATP + L-glutamine + H2O + UTP -> ADP + CTP + L-glutamate + 2 H+ + phosphate in the cytosol. CTP Synthase (Glutamine) (EC 6.3.4.2), encoded by 1134789.3.2883_19.peg. Rhea 26429; KEGG R00573; MetaNetX MNXR96945.
- (S)-dihydroorotate + Fumarate -> Orotate + Succinate in the cytosol. Fumarate dependent DHORD (EC 1.3.98.1), encoded by 1134789.3.1772_8.peg or 1134789.3.742_9.peg.
- Orotate + 5-Phospho-alpha-D-ribose 1-diphosphate -> Orotidine 5-phosphate + Diphosphate in the cytosol. Orotidine-5-phosphate pyrophosphate phosphoribosyltransferase (EC 2.4.2.10), encoded by 1134789.3.1259_13.peg. MetaNetX MNXR69599.
- H+ + Orotidine 5-phosphate -> CO2 + UMP in the cytosol. Orotidine-5-Phosphate Decarboxylase (EC 4.1.1.23), encoded by 1134789.3.1260_14.peg. Rhea 11599; KEGG R00965; MetaNetX MNXR102190.
- ATP + Uridine -> ADP + H+ + UMP in the cytosol. Uridine Kinase (ATP:Uridine) (EC 2.7.1.213, 2.7.1.48), encoded by HMPREF1332_RS03045 or WP_002355702.1. KEGG R00964; MetaNetX MNXR105162.
- Cytidine + dCTP -> CMP + dCDP + H+ in the cytosol. cytidine kinase (dCTP:Cytidine) (EC 2.7.1.48), encoded by HMPREF1332_RS03045. MetaNetX MNXR73903.
- Cytidine + dUTP -> CMP + dUDP + H+ in the cytosol. cytidine kinase (dUTP:Cytidine) (EC 2.7.1.48), encoded by HMPREF1332_RS03045. MetaNetX MNXR73904.
- Cytidine + dATP -> CMP + dADP + H+ in the cytosol. cytidine kinase (dATP:Cytidine) (EC 2.7.1.48), encoded by HMPREF1332_RS03045. MetaNetX MNXR59265.
- Cytidine + dGTP -> CMP + dGDP + H+ in the cytosol. cytidine kinase (dGTP:Cytidine) (EC 2.7.1.48), encoded by HMPREF1332_RS03045. MetaNetX MNXR73843.
- Cytidine + dTTP -> CMP + dTDP + H+ in the cytosol. cytidine kinase (dTTP:Cytidine) (EC 2.7.1.48), encoded by HMPREF1332_RS03045. MetaNetX MNXR73844.
- GTP + Uridine -> GDP + H+ + UMP in the cytosol. uridine kinase (GTP:Uridine) (EC 2.7.1.48), encoded by HMPREF1332_RS03045 or WP_002355702.1. KEGG R00968; MetaNetX MNXR105163.
- ITP(3-) + Uridine -> H+ + IDP(3-) + UMP in the cytosol. uridine kinase (ITP:Uridine) (EC 2.7.1.48), encoded by HMPREF1332_RS03045 or WP_002355702.1. KEGG R00970; MetaNetX MNXR105164.
- Uridine + UTP -> H+ + UDP + UMP in the cytosol. uridine kinase (UTP:Uridine) (EC 2.7.1.48), encoded by HMPREF1332_RS03045. MetaNetX MNXR73712.
- dCTP + Uridine -> dCDP + H+ + UMP in the cytosol. uridine kinase (dCTP:Uridine) (EC 2.7.1.48), encoded by HMPREF1332_RS03045. MetaNetX MNXR73895.
- dUTP + Uridine -> dUDP + H+ + UMP in the cytosol. uridine kinase (dUTP:Uridine) (EC 2.7.1.48), encoded by HMPREF1332_RS03045. MetaNetX MNXR73896.
- dATP + Uridine -> dADP + H+ + UMP in the cytosol. uridine kinase (dATP:Uridine) (EC 2.7.1.48), encoded by HMPREF1332_RS03045. MetaNetX MNXR59266.
- dGTP + Uridine -> dGDP + H+ + UMP in the cytosol. uridine kinase (dGTP:Uridine) (EC 2.7.1.48), encoded by HMPREF1332_RS03045. MetaNetX MNXR73814.
- dTTP + Uridine -> dTDP + H+ + UMP in the cytosol. uridine kinase (dTTP:Uridine) (EC 2.7.1.48), encoded by HMPREF1332_RS03045. MetaNetX MNXR73845.
- alpha-D-Ribose 5-phosphate + uracil <-> H2O + Pseudouridine 5-phosphate in the cytosol. yUMP synthetase (EC 4.2.1.70), encoded by ((WP_010715458.1 or HMPREF1332_RS10660 or HMPREF1332_RS12040) and HMPREF1332_RS14110) or ((HMPREF1332_RS05685 or WP_002357624.1) and unknown gene and HMPREF1332_RS04210 and unknown gene and HMPREF1332_RS06550 and unknown gene). MetaNetX MNXR70083.

Subsystem: Pyrimidine synthesis